49319.0 (lanl/friendlyNets): Lysine biosynthesis
Organism: Rubrobacter xylanophilus
13 reactions and 14 genes.
The model file names no subsystems; reactions are grouped by the subsystem or pathway that their identifiers have in BiGG, VMH, KEGG or MetaCyc, so a group may be only a fragment of its pathway.

1. N6-Acetyl-LL-2,6-diaminoheptanedioate amidohydrolase (rxn01972_c0), EC 3.5.1.47
   N-acetyl-LL-2,6-diaminopimelate + H2O <=> Acetate + LL-2,6-Diaminopimelate  (cytosol)
   Genes: WP_143528320.1

2. LL-2,6-Diaminoheptanedioate 2-epimerase (rxn01974_c0), EC 5.1.1.7
   LL-2,6-Diaminopimelate <=> meso-2,6-Diaminopimelate  (cytosol)
   Genes: WP_143528399.1

3. UDP-N-acetylmuramoyl-L-alanyl-D-glutamate:(L)-meso-2,6-diaminoheptanedioate gamma-ligase (ADP-forming) (rxn02011_c0), EC 6.3.2.13
   ATP + meso-2,6-Diaminopimelate + UDP-N-acetylmuramoyl-L-alanyl-D-glutamate => UDP-N-acetylmuramoyl-L-alanyl-D-gamma-glutamyl-meso-2-6-diaminopimelate + ADP + Phosphate + H+  (cytosol)
   Genes: WP_143527745.1

4. UDP-N-acetylmuramoyl-L-alanyl-D-glutamyl-meso-2,6-diaminoheptanedioate:D-alanyl-D-alanine ligase(ADP-forming) (rxn03164_c0), EC 6.3.2.10, 6.3.2.15
   ATP + Ala-Ala + UDP-N-acetylmuramoyl-L-alanyl-D-gamma-glutamyl-meso-2-6-diaminopimelate => ADP + Phosphate + H+ + UDP-N-acetylmuramoyl-L-alanyl-D-glutamyl-6-carboxy-L-lysyl-D-alanyl- D-alanine  (cytosol)
   Genes: WP_143527043.1

5. meso-2,6-diaminoheptanedioate carboxy-lyase (L-lysine-forming) (rxn00313_c0), EC 4.1.1.20
   H+ + meso-2,6-Diaminopimelate => CO2 + L-Lysine  (cytosol)
   Genes: WP_143528420.1

6. N-Succinyl-LL-2,6-diaminoheptanedioate amidohydrolase (rxn01973_c0), EC 3.5.1.18
   H2O + N-Succinyl-L-2,6-diaminopimelate <=> Succinate + LL-2,6-Diaminopimelate  (cytosol)
   Genes: WP_143528423.1 or WP_143526873.1 or WP_143528942.1 or WP_143528283.1

7. N-Succinyl-L-2,6-diaminoheptanedioate:2-oxoglutarate amino-transferase (rxn03087_c0), EC 2.6.1.17
   N-Succinyl-L-2,6-diaminopimelate + 2-Oxoglutarate <=> N-Succinyl-L-2-amino-6-oxopimelate + L-Glutamate  (cytosol)
   Genes: WP_143528421.1

8. L-aspartate-4-semialdehyde hydro-lyase [adding pyruvate and cyclizing; (2S,4S)-4-hydroxy-2,3,4,5-tetrahydrodipicolinate-forming] (rxn40037_c0), EC 4.3.3.7
   Pyruvate + L-Aspartate4-semialdehyde <=> (2S,4S)-4-Hydroxy-2,3,4,5-tetrahydrodipicolinate + H2O + H+  (cytosol)
   Genes: WP_143528397.1 or WP_143528819.1

9. 2,3,4,5-tetrahydrodipicolinate:NADP+ 4-oxidoreductase (rxn39452_c0)
   H2O + NADP + tetrahydrodipicolinate <=> NADPH + H+ + (2S,4S)-4-Hydroxy-2,3,4,5-tetrahydrodipicolinate  (cytosol)
   Genes: WP_197735468.1

10. 2,3,4,5-tetrahydrodipicolinate:NAD+ 4-oxidoreductase (rxn39451_c0), EC 1.17.1.8
   H2O + NAD + tetrahydrodipicolinate <=> NADH + H+ + (2S,4S)-4-Hydroxy-2,3,4,5-tetrahydrodipicolinate  (cytosol)
   Genes: WP_197735468.1

11. rxn03012 (rxn03012_c0), EC 3.5.99.-
   L-2-Amino-6-oxopimelate => H2O + H+ + tetrahydrodipicolinate  (cytosol)

12. Succinyl-CoA:2,3,4,5-tetrahydropyridine-2,6-dicarboxylate N-succinyltransferase (rxn03031_c0), EC 2.3.1.117
   tetrahydrodipicolinate + H2O + Succinyl-CoA => CoA + N-Succinyl-L-2-amino-6-oxopimelate  (cytosol)
   Genes: WP_143528422.1

13. 2,3,4,5-Tetrahydrodipicolinate:NADP+ oxidoreductase (rxn02929_c0), EC 1.3.1.26
   NADP + tetrahydrodipicolinate <=> NADPH + H+ + Dihydrodipicolinate  (cytosol)
   Genes: WP_197735468.1